Pathway: Sulfur cycle - Methanobacterium sp. BRmetb2
KEGG pathway mett01320
Organism: Methanobacterium sp. BRmetb2 (Prokaryotes > Archaea > Methanobacteriota > Methanobacterium)
The steps and any description are KEGG's general ones. This genome's genes are matched to them by orthology.
Class: Pathway map

Sulfur is one of the six most common chemical elements CHNOPS that constitute living organisms. This map shows a biogeochemical cycle of sulfur compounds and how different microorganisms are responsible for chemical transformations under different environments including atmospheric, hydrospheric and lithospheric environments. Details of chemical reactions and responsible enzymes are shown in map00920 for Sulfur metabolism. Here chemical transformations are represented by KEGG modules, including sulfur reduction from elemental sulfur to hydrogen sulfide by sulfur-reducing bacteria and archaea, sulfide oxidation from hydrogen sulfide to elemental sulfur by sulfur-oxidizing phototrophs, sulfur oxidataion from thiosulfate to sulfate by sulfur-oxidizing chemotrophs, dissimilatory sulfate reduction by sulfate-reducing bacteria and archaea, and assimilatory sulfate reduction by both prokaryotes and eukaryotes excluding animals.

Reactions:
  Thiosulfate => Sulfate. Thiosulfate + 5 H2O + 8 Ferricytochrome c <=> 2 Sulfate + 8 Ferrocytochrome c + 10 H+ (R10151). Catalysed by S-sulfosulfanyl-L-cysteine sulfohydrolase: CIT01_08160.
